palmitoleate biosynthesis II (plants and bacteria) in an organism or community that the file does not name
Subsystem of GCA_002925905.1 (dienerlab/2026_strain_course), a genome-scale metabolic model of an organism or community that the file does not name. It holds 5 reactions and 4 genes.

reaction | equation | compartment | EC | gene rule | PMID
Dodecanoyl-[acyl-carrier-protein] hydrolase | H2O + Dodecanoyl-ACP => H+ + ACP + ddca | cytosol | 3.1.2.14 | PRDB01000004_1_465 or PRDB01000010_1_166 or PRDB01000010_1_174 or PRDB01000031_1_36 | -
fatty-acyl-ACP hydrolase | H2O + Decanoyl-ACP => H+ + ACP + Decanoate | cytosol | 3.1.2.14 | PRDB01000010_1_174 | -
fatty-acyl-ACP hydrolase | H2O + Myristoyl-ACP => H+ + ACP + Myristic acid | cytosol | 3.1.2.14 | PRDB01000010_1_174 | -
fatty-acyl-ACP hydrolase | H2O + Octanoyl-ACP => H+ + ACP + octanoate | cytosol | 3.1.2.14 | PRDB01000010_1_174 | -
fatty-acyl-ACP hydrolase | H2O + Octadecanoyl-ACP => H+ + ACP + ocdca | cytosol | 3.1.2.14 | PRDB01000010_1_174 | -

Genes: PRDB01000004_1_465, PRDB01000010_1_166, PRDB01000010_1_174, PRDB01000031_1_36